protocatechuate degradation I (meta-cleavage pathway) in Brevundimonas naejangsanensis
Subsystem of Brevundimonas-naejangsanensis (paromita98/RECONSTRUCTION-OF-GENOME-SCALE-METABOLIC-MODEL), a genome-scale metabolic model of Brevundimonas naejangsanensis. It holds 3 reactions and 5 genes.

1. oxaloacetate carboxy-lyase (pyruvate-forming) (rxn00162_c0), EC 1.1.1.38
   H+ + Oxaloacetate => CO2 + Pyruvate  (cytosol)

2. 5-carboxymethyl-2-hydroxymuconic-semialdehyde:NAD+ oxidoreductase (rxn03055_c0), EC 1.2.1.60
   H2O + NAD + 5-Carboxymethyl-2-hydroxymuconic semialdehyde <=> 2 H+ + NADH + 5-Carboxymethyl-2-hydroxymuconate  (cytosol)
   Genes: NZ_CP032707_1_1326521_1327912 or NZ_CP032707_1_153547_152096 or NZ_CP032707_1_1634255_1632834 or NZ_CP032707_1_2027295_2025856

3. 2-Hydroxy-2-hydropyrone-4,6-dicarboxylate lyase (decyclizing) (rxn03097_c0), EC 5.5.1.1
   4-Carboxy-2-hydroxymuconate semialdehyde => 2-Hydroxy-2-hydropyrone-4,6-dicarboxylate  (cytosol)
   Genes: NZ_CP032707_1_1314157_1315272

Genes: NZ_CP032707_1_1326521_1327912, NZ_CP032707_1_153547_152096, NZ_CP032707_1_1634255_1632834, NZ_CP032707_1_2027295_2025856, NZ_CP032707_1_1314157_1315272